AGORA2 Salmonella enterica subsp enterica serovar Choleraesuis str: ROS detoxification
Organism: Salmonella enterica subsp enterica serovar Choleraesuis str
3 reactions and 8 genes.

1. Superoxide Dismutase, EC 1.15.1.1
   2 H+ + 2 superoxide => Hydrogen peroxide + O2  (cytosol)
   Genes: SEEC0708_RS22360 or (WP_000007294.1 or SEEC0708_RS12040) or SEEC0708_RS11995 or WP_023237330.1
   KEGG R00275; MetaNetX MNXR104498

2. hydrogen peroxide reductase (thioredoxin), EC 1.11.1.7
   Hydrogen peroxide + Reduced thioredoxin => 2 H2O + Oxidized thioredoxin  (cytosol)
   Genes: SEEC0708_RS23055
   MetaNetX MNXR84323

3. Hydrogen-Peroxide:Hydrogen-Peroxide Oxidoreductase Ec:1.11.1.6
   2 Hydrogen peroxide => 2 H2O + O2  (cytosol)
   Genes: (SEEC0708_RS12590 or SEEC0708_RS21900) or (SEEC0708_RS21900 or SEEC0708_RS12590)
   MetaNetX MNXR1045